yeast_test (molecular-systems-biology/thermo-flux): genome-scale metabolic model of an organism or community that the file does not name
File yeast_test.xml in the GitHub repository molecular-systems-biology/thermo-flux.

The model has 297 reactions, 229 metabolites and 0 genes. Metabolites by compartment: cytosol 158, mitochondrion 53, extracellular space 18.
The model file names no subsystems; reactions are grouped by the subsystem or pathway that their identifiers have in BiGG, VMH, KEGG or MetaCyc, so a group may be only a fragment of its pathway.

Subsystems (reactions, genes):
- Transport: 83, 0
- Reactions with no subsystem: 55, 0
- Exchange and demand reactions: 24, 0
- Threonine and Lysine Metabolism: 14, 0
- Tyrosine, Tryptophan, and Phenylalanine Metabolism: 14, 0
- Glycolysis / Gluconeogenesis: 13, 0
- Citric Acid Cycle: 13, 0
- Valine, leucine, and isoleucine metabolism: 12, 0
- Pyruvate metabolism: 8, 0
- Pentose phosphate pathway: 8, 0
- Alternate Carbon Metabolism: 6, 0
- Arginine and proline metabolism: 6, 0
- Histidine metabolism: 6, 0
- Methionine Metabolism: 5, 0
- Alanine and Aspartate Metabolism: 4, 0
- Anaplerotic Reactions: 4, 0
- Folate Metabolism: 4, 0
- Glutamate metabolism: 3, 0
- Cysteine Metabolism: 2, 0
- Nucleotide Salvage Pathway: 2, 0
- Transport, extracellular: 2, 0
- Galactose metabolism: 1, 0
- TCA cycle: 1, 0
- Glycerophospholipid metabolism: 1, 0
- Glycine, serine, alanine, and threonine metabolism: 1, 0
- Methane metabolism: 1, 0
- Purine metabolism: 1, 0
- Oxidative Phosphorylation: 1, 0
- Lysine metabolism: 1, 0
- Transport, Mitochondrial: 1, 0